One subsystem of model_rhoda_gf2 (baliga-lab/3H11_R12_SynCom), a genome-scale metabolic model of an organism or community that the file does not name: 10 reactions and 7 genes.
The model file names no subsystems; reactions are grouped by the subsystem or pathway that their identifiers have in BiGG, VMH, KEGG or MetaCyc, so a group may be only a fragment of its pathway.

1. ATP:4-amino-5-hydroxymethyl-2-methylpyrimidine 5-phosphotransferase, EC 2.7.1.49
   ATP + Toxopyrimidine → ADP + H+ + 4-Amino-5-phosphomethyl-2-methylpyrimidine  (cytosol)
   Genes: FW510-R12_contig_1_767

2. ATP:4-amino-2-methyl-5-phosphomethylpyrimidine phosphotransferase, EC 2.7.4.7
   ATP + H+ + 4-Amino-5-phosphomethyl-2-methylpyrimidine → ADP + 4-Amino-2-methyl-5-diphosphomethylpyrimidine  (cytosol)
   Genes: FW510-R12_contig_1_767

3. 2-methyl-4-amino-5-hydroxymethylpyrimidine-diphosphate:4-methyl-5-(2-phosphoethyl)-thiazole 2-methyl-4-aminopyridine-5-methenyltransferase, EC 2.5.1.3
   4-Methyl-5--2-phosphoethyl-thiazole + 4-Amino-2-methyl-5-diphosphomethylpyrimidine → PPi + Thiamine phosphate  (cytosol)
   Genes: FW510-R12_contig_1_371 or FW510-R12_contig_1_765

4. ATP:thiamin-phosphate phosphotransferase, EC 2.7.4.16
   ATP + H+ + Thiamine phosphate → ADP + TPP  (cytosol)
   Genes: FW510-R12_contig_1_1087

5. thiamine-phosphate diphosphorylase, EC 2.5.1.3
   2 H+ + 4-Amino-2-methyl-5-diphosphomethylpyrimidine + 2-(2-Carboxy-4-methylthiazol-5-yl)ethyl phosphate → CO2 + PPi + Thiamine phosphate  (cytosol)
   Genes: FW510-R12_contig_1_371 or FW510-R12_contig_1_765

6. glycine oxidase, EC 1.4.3.19
   Glycine → 3 H+ + Iminoglycine  (cytosol)
   Genes: FW510-R12_contig_1_762

7. 1-Deoxy-D-xylulose-5-phosphate pyruvate-lyase (carboxylating), EC 2.2.1.7
   Pyruvate + H+ + Glyceraldehyde3-phosphate → CO2 + 1-deoxy-D-xylulose5-phosphate  (cytosol)
   Genes: FW510-R12_contig_1_3167

8. glycine oxidase, EC 1.4.3.19
   O2 + Glycine → H2O2 + Iminoglycine  (cytosol)
   Genes: FW510-R12_contig_1_762

9. thiC (gene name), EC 4.1.99.17
   S-Adenosyl-L-methionine + AIR → Formate + L-Methionine + H+ + CO + 4-Amino-5-phosphomethyl-2-methylpyrimidine + 5'-Deoxyadenosine  (cytosol)
   Genes: FW510-R12_contig_1_761

10. ATP:thiamine diphosphotransferase, EC 2.7.6.2
   ATP + Thiamin → AMP + TPP + H+  (cytosol)

Subsystem: Thiamine metabolism